Biosynthesis of nucleotide sugars - Methylotenera versatilis
KEGG pathway meh01250
Organism: Methylotenera versatilis (Prokaryotes > Bacteria > Betaproteobacteria > Methylotenera)
The steps and any description are KEGG's general ones. This genome's genes are matched to them by orthology.
Class: Pathway map

[UDP-MurNAc biosynthesis, Fru-6P => UDP-MurNAc (module M00995, complete in this genome)]
(1) D-Fructose 6-phosphate => D-Glucosamine 6-phosphate. L-Glutamine + D-Fructose 6-phosphate <=> L-Glutamate + D-Glucosamine 6-phosphate (R00768, EC 2.6.1.16). Catalysed by glutamine---fructose-6-phosphate transaminase (isomerizing): M301_2779.
(2) D-Glucosamine 6-phosphate => alpha-D-Glucosamine 1-phosphate. alpha-D-Glucosamine 1-phosphate <=> D-Glucosamine 6-phosphate (R02060, EC 5.4.2.10). Catalysed by phosphoglucosamine mutase: M301_1991.
(3) alpha-D-Glucosamine 1-phosphate => N-Acetyl-alpha-D-glucosamine 1-phosphate. Acetyl-CoA + alpha-D-Glucosamine 1-phosphate <=> CoA + N-Acetyl-alpha-D-glucosamine 1-phosphate (R05332, EC 2.3.1.157). Catalysed by bifunctional UDP-N-acetylglucosamine pyrophosphorylase / glucosamine-1-phosphate N-acetyltransferase: M301_2780.
(4) N-Acetyl-alpha-D-glucosamine 1-phosphate => UDP-N-acetyl-alpha-D-glucosamine. UTP + N-Acetyl-alpha-D-glucosamine 1-phosphate <=> Diphosphate + UDP-N-acetyl-alpha-D-glucosamine (R00416, EC 2.7.7.23). Catalysed by bifunctional UDP-N-acetylglucosamine pyrophosphorylase / glucosamine-1-phosphate N-acetyltransferase: M301_2780.
(5) UDP-N-acetyl-alpha-D-glucosamine => UDP-N-acetyl-3-(1-carboxyvinyl)-D-glucosamine. Phosphoenolpyruvate + UDP-N-acetyl-alpha-D-glucosamine <=> UDP-N-acetyl-3-(1-carboxyvinyl)-D-glucosamine + Orthophosphate (R00660, EC 2.5.1.7). Catalysed by UDP-N-acetylglucosamine 1-carboxyvinyltransferase: M301_0300.
(6) UDP-N-acetyl-3-(1-carboxyvinyl)-D-glucosamine => UDP-N-acetylmuramate. UDP-N-acetylmuramate + NAD+ <=> UDP-N-acetyl-3-(1-carboxyvinyl)-D-glucosamine + NADH + H+ (R03191, EC 1.3.1.98). Catalysed by UDP-N-acetylmuramate dehydrogenase: M301_2420. Alternatively: UDP-N-acetylmuramate + NADP+ <=> UDP-N-acetyl-3-(1-carboxyvinyl)-D-glucosamine + NADPH + H+ (R03192, EC 1.3.1.98). Catalysed by UDP-N-acetylmuramate dehydrogenase: M301_2420.

[ADP-LDmanHep biosynthesis, sedoheptulose-7P => ADP-LDmanHep (module M00064, complete in this genome)]
(1) Sedoheptulose 7-phosphate <=> D-glycero-beta-D-manno-Heptose 7-phosphate (R05645, EC 5.3.1.28). Catalysed by D-sedoheptulose 7-phosphate isomerase: M301_2249.
(2) D-glycero-beta-D-manno-Heptose 7-phosphate => D-glycero-beta-D-manno-Heptose 1,7-bisphosphate. ATP + D-glycero-beta-D-manno-Heptose 7-phosphate <=> ADP + D-glycero-beta-D-manno-Heptose 1,7-bisphosphate (R05646, EC 2.7.1.167). Catalysed by D-beta-D-heptose 7-phosphate kinase / D-beta-D-heptose 1-phosphate adenosyltransferase: M301_2011.
(3) D-glycero-beta-D-manno-Heptose 1,7-bisphosphate => D-glycero-beta-D-manno-Heptose 1-phosphate. D-glycero-beta-D-manno-Heptose 1,7-bisphosphate + H2O <=> D-glycero-beta-D-manno-Heptose 1-phosphate + Orthophosphate (R05647, EC 3.1.3.82). Catalysed by D-glycero-D-manno-heptose 1,7-bisphosphate phosphatase: M301_2146, M301_2251.
(4) D-glycero-beta-D-manno-Heptose 1-phosphate => ADP-D-glycero-beta-D-manno-heptose. ATP + D-glycero-beta-D-manno-Heptose 1-phosphate <=> Diphosphate + ADP-D-glycero-beta-D-manno-heptose (R05644, EC 2.7.7.70). Catalysed by D-beta-D-heptose 7-phosphate kinase / D-beta-D-heptose 1-phosphate adenosyltransferase: M301_2011.
(5) ADP-D-glycero-beta-D-manno-heptose <=> ADP-L-glycero-beta-D-manno-heptose (R05176, EC 5.1.3.20). Catalysed by ADP-L-glycero-D-manno-heptose 6-epimerase: M301_2010.

[CMP-KDO biosynthesis, ribulose-5P => CMP-KDO (module M00063, complete in this genome)]
(1) D-Ribulose 5-phosphate => D-Arabinose 5-phosphate. D-Arabinose 5-phosphate <=> D-Ribulose 5-phosphate (R01530, EC 5.3.1.13). Catalysed by arabinose-5-phosphate isomerase: M301_0235.
(2) D-Arabinose 5-phosphate => 3-Deoxy-D-manno-octulosonate 8-phosphate. 3-Deoxy-D-manno-octulosonate 8-phosphate + Orthophosphate <=> Phosphoenolpyruvate + D-Arabinose 5-phosphate + H2O (R03254, EC 2.5.1.55). Catalysed by 2-dehydro-3-deoxyphosphooctonate aldolase (KDO 8-P synthase): M301_2263.
(3) 3-Deoxy-D-manno-octulosonate 8-phosphate => 3-Deoxy-D-manno-octulosonate. 3-Deoxy-D-manno-octulosonate 8-phosphate + H2O <=> 3-Deoxy-D-manno-octulosonate + Orthophosphate (R03350, EC 3.1.3.45). Catalysed by 3-deoxy-D-manno-octulosonate 8-phosphate phosphatase (KDO 8-P phosphatase): M301_0234.
(4) 3-Deoxy-D-manno-octulosonate => CMP-3-deoxy-D-manno-octulosonate. CTP + 3-Deoxy-D-manno-octulosonate <=> Diphosphate + CMP-3-deoxy-D-manno-octulosonate (R03351, EC 2.7.7.38). Catalysed by 3-deoxy-manno-octulosonate cytidylyltransferase (CMP-KDO synthetase): M301_0666.

[dTDP-L-Rha biosynthesis, Glc-1P => dTDP-L-Rha (module M00793, complete in this genome)]
(1) D-Glucose 1-phosphate => dTDP-glucose. dTTP + D-Glucose 1-phosphate <=> Diphosphate + dTDP-glucose (R02328, EC 2.7.7.24). Catalysed by glucose-1-phosphate thymidylyltransferase: M301_1165.
(2) dTDP-glucose => dTDP-4-oxo-6-deoxy-D-glucose. dTDP-glucose <=> dTDP-4-oxo-6-deoxy-D-glucose + H2O (R06513, EC 4.2.1.46). Catalysed by dTDP-glucose 4,6-dehydratase: M301_1519.
(3) dTDP-4-oxo-6-deoxy-D-glucose <=> dTDP-4-dehydro-beta-L-rhamnose (R06514, EC 5.1.3.13). Catalysed by dTDP-4-dehydrorhamnose 3,5-epimerase: M301_1166.
(4) dTDP-4-dehydro-beta-L-rhamnose => dTDP-L-rhamnose. dTDP-L-rhamnose + NADP+ <=> dTDP-4-dehydro-beta-L-rhamnose + NADPH + H+ (R02777, EC 1.1.1.133). Catalysed by dTDP-4-dehydrorhamnose reductase: M301_1164.

[GDP-DDmanHep biosynthesis, sedoheptulose-7P => GDP-DDmanHep (module M01028, complete in this genome)]
(1) Sedoheptulose 7-phosphate <=> D-glycero-alpha-D-manno-Heptose 7-phosphate (R09769, EC 5.3.1.28). Catalysed by D-sedoheptulose 7-phosphate isomerase: M301_2249.
(2) D-glycero-alpha-D-manno-Heptose 7-phosphate => D-glycero-alpha-D-manno-Heptose 1,7-bisphosphate. D-glycero-alpha-D-manno-Heptose 7-phosphate + ATP <=> D-glycero-alpha-D-manno-Heptose 1,7-bisphosphate + ADP (R09770, EC 2.7.1.168). Catalysed by D-glycero-alpha-D-manno-heptose-7-phosphate kinase: M301_2248.
(3) D-glycero-alpha-D-manno-Heptose 1,7-bisphosphate => D-glycero-alpha-D-manno-Heptose 1-phosphate. D-glycero-alpha-D-manno-Heptose 1,7-bisphosphate + H2O <=> D-glycero-alpha-D-manno-Heptose 1-phosphate + Orthophosphate (R09771, EC 3.1.3.83). Catalysed by D-glycero-D-manno-heptose 1,7-bisphosphate phosphatase: M301_2146, M301_2251.
(4) D-glycero-alpha-D-manno-Heptose 1-phosphate => GDP-D-glycero-alpha-D-manno-heptose. D-glycero-alpha-D-manno-Heptose 1-phosphate + GTP <=> GDP-D-glycero-alpha-D-manno-heptose + Diphosphate (R09772, EC 2.7.7.71). Catalysed by D-glycero-alpha-D-manno-heptose 1-phosphate guanylyltransferase: M301_2250.

[UDP-MurNAc biosynthesis, anhMurNAc => UDP-MurNAc (module M00996, complete in this genome)]
(1) 1,6-Anhydro-N-acetyl-beta-muramate => N-Acetylmuramic acid 6-phosphate. ATP + 1,6-Anhydro-N-acetyl-beta-muramate + H2O <=> ADP + N-Acetylmuramic acid 6-phosphate (R12755, EC 2.7.1.170). Catalysed by anhydro-N-acetylmuramic acid kinase: M301_0103.
(2) N-Acetylmuramic acid 6-phosphate => N-Acetylmuramate. N-Acetylmuramic acid 6-phosphate + H2O <=> N-Acetylmuramate + Orthophosphate (R11785, EC 3.1.3.105). Catalysed by N-acetyl-D-muramate 6-phosphate phosphatase: M301_0957.
(3) N-Acetylmuramate => N-Acetylmuramic acid alpha-1-phosphate. N-Acetylmuramate + ATP <=> N-Acetylmuramic acid alpha-1-phosphate + ADP (R11024, EC 2.7.1.221). Catalysed by N-acetylmuramate 1-kinase: M301_0596.
(4) N-Acetylmuramic acid alpha-1-phosphate => UDP-N-acetylmuramate. N-Acetylmuramic acid alpha-1-phosphate + UTP <=> UDP-N-acetylmuramate + Diphosphate (R11025, EC 2.7.7.99). Catalysed by N-acetyl-alpha-D-muramate 1-phosphate uridylyltransferase: M301_0597.

[UDP-Glc biosynthesis, Glc => UDP-Glc (module M00549, complete in this genome)]
(1) alpha-D-Glucose => alpha-D-Glucose 6-phosphate. ATP + alpha-D-Glucose <=> ADP + alpha-D-Glucose 6-phosphate (R01786, EC 2.7.1.2). Catalysed by glucokinase: M301_1496.
(2) alpha-D-Glucose 6-phosphate => D-Glucose 1-phosphate. D-Glucose 1-phosphate <=> alpha-D-Glucose 6-phosphate (R00959, EC 5.4.2.2). Catalysed by phosphoglucomutase: M301_1072.
(3) D-Glucose 1-phosphate => UDP-glucose. UTP + D-Glucose 1-phosphate <=> Diphosphate + UDP-glucose (R00289, EC 2.7.7.9). Catalysed by UTP--glucose-1-phosphate uridylyltransferase: M301_2246; UTP---glucose-1-phosphate uridylyltransferase: M301_0723.

[UDP-QuiNAc biosynthesis, UDP-GlcNAc => UDP-QuiNAc (module M01009, partly present)]
(1) UDP-N-acetyl-alpha-D-glucosamine => UDP-2-acetamido-4-dehydro-2,6-dideoxyglucose. Reaction R10266. No gene is listed for this step.
(2) UDP-2-acetamido-4-dehydro-2,6-dideoxyglucose => UDP-2-acetamido-2,6-dideoxy-alpha-D-glucose. UDP-2-acetamido-4-dehydro-2,6-dideoxyglucose + NADPH + H+ <=> UDP-2-acetamido-2,6-dideoxy-alpha-D-glucose + NADP+ (R12556, EC 1.1.1.426). Catalysed by UDP-N-acetyl-alpha-D-quinovosamine dehydrogenase: M301_1254. Alternatively: UDP-2-acetamido-4-dehydro-2,6-dideoxyglucose + NADH + H+ <=> UDP-2-acetamido-2,6-dideoxy-alpha-D-glucose + NAD+ (R12760, EC 1.1.1.426). Catalysed by UDP-N-acetyl-alpha-D-quinovosamine dehydrogenase: M301_1254.

[Further reactions]
  CDP-4-dehydro-6-deoxy-D-glucose => CDP-4-dehydro-3,6-dideoxy-D-glucose. CDP-4-dehydro-3,6-dideoxy-D-glucose + NAD+ + H2O <=> CDP-4-dehydro-6-deoxy-D-glucose + NADH + H+ (R03391, EC 1.17.1.1). Catalysed by CDP-4-dehydro-6-deoxyglucose reductase, E3: M301_0063.
  CDP-4-dehydro-6-deoxy-D-glucose => CDP-4-dehydro-3,6-dideoxy-D-glucose. CDP-4-dehydro-3,6-dideoxy-D-glucose + NADP+ + H2O <=> CDP-4-dehydro-6-deoxy-D-glucose + NADPH + H+ (R03392, EC 1.17.1.1). Catalysed by CDP-4-dehydro-6-deoxyglucose reductase, E3: M301_0063.
  UDP-glucose <=> UDP-alpha-D-galactose (R00291, EC 5.1.3.2). Catalysed by UDP-glucose 4-epimerase: M301_0720, M301_2254.
  D-Glucose 1-phosphate => ADP-glucose. ATP + D-Glucose 1-phosphate <=> Diphosphate + ADP-glucose (R00948, EC 2.7.7.27). Catalysed by glucose-1-phosphate adenylyltransferase: M301_1499.
  alpha-D-Glucose 6-phosphate <=> D-Fructose 6-phosphate (R13199, EC 5.3.1.9). Catalysed by glucose-6-phosphate isomerase: M301_1501.
  N-Acetyl-D-glucosamine => N-Acetyl-alpha-D-glucosamine 1-phosphate. N-Acetyl-D-glucosamine + ATP <=> N-Acetyl-alpha-D-glucosamine 1-phosphate + ADP (R08968, EC 2.7.1.162, 2.7.1.-). Catalysed by N-acetylmuramate 1-kinase: M301_0596.

[Modules complete in this genome]
  CMP-KDO biosynthesis, ribulose-5P => CMP-KDO (M00063)
  ADP-LDmanHep biosynthesis, sedoheptulose-7P => ADP-LDmanHep (M00064)
  UDP-Glc biosynthesis, Glc => UDP-Glc (M00549)
  dTDP-L-Rha biosynthesis, Glc-1P => dTDP-L-Rha (M00793)
  UDP-GlcNAc biosynthesis, prokaryotes, Fru-6P => UDP-GlcNAc (M00909)
  UDP-MurNAc biosynthesis, Fru-6P => UDP-MurNAc (M00995)
  GDP-DDmanHep biosynthesis, sedoheptulose-7P => GDP-DDmanHep (M01028)
  UDP-MurNAc biosynthesis, anhMurNAc => UDP-MurNAc (M00996)
